Pathway: Biosynthesis of amino acids - Shewanella decolorationis
KEGG pathway sdeo01230
Organism: Shewanella decolorationis (Prokaryotes > Bacteria > other Gammaproteobacteria > Shewanella)
Derived from the reference map by orthology, which does not show that the pathway is active here.
Class: Pathway map

Valine/isoleucine biosynthesis, pyruvate => valine / 2-oxobutanoate => isoleucine (module M00019, complete in this genome)
1. Pyruvate => (S)-2-Acetolactate. (S)-2-Acetolactate + CO2 <=> 2 Pyruvate (R00226, EC 2.2.1.6). Catalysed by acetolactate synthase I/II/III large subunit: D0436_02045, D0436_11985; acetolactate synthase I/III small subunit: ilvN (D0436_11990); acetolactate synthase II small subunit: ilvM (D0436_02050).
2. (S)-2-Acetolactate <=> 3-Hydroxy-3-methyl-2-oxobutanoic acid (R05071, EC 1.1.1.86). Catalysed by ketol-acid reductoisomerase: ilvC (D0436_02035).
3. 3-Hydroxy-3-methyl-2-oxobutanoic acid => (R)-2,3-Dihydroxy-3-methylbutanoate. (R)-2,3-Dihydroxy-3-methylbutanoate + NADP+ <=> 3-Hydroxy-3-methyl-2-oxobutanoic acid + NADPH + H+ (R04440, EC 1.1.1.86). Catalysed by ketol-acid reductoisomerase: ilvC.
Alternative to steps 2-3: (S)-2-Acetolactate => (R)-2,3-Dihydroxy-3-methylbutanoate. (R)-2,3-Dihydroxy-3-methylbutanoate + NADP+ <=> (S)-2-Acetolactate + NADPH + H+ (R04439, EC 1.1.1.86). Catalysed by ketol-acid reductoisomerase: ilvC.
4. (R)-2,3-Dihydroxy-3-methylbutanoate => 3-Methyl-2-oxobutanoic acid. (R)-2,3-Dihydroxy-3-methylbutanoate <=> 3-Methyl-2-oxobutanoic acid + H2O (R04441, EC 4.2.1.9). Catalysed by dihydroxy-acid dehydratase: ilvD (D0436_02055).
5. 3-Methyl-2-oxobutanoic acid <=> L-Valine. L-Valine + 2-Oxoglutarate <=> 3-Methyl-2-oxobutanoic acid + L-Glutamate (R01214, EC 2.6.1.42). Catalysed by branched-chain amino acid aminotransferase: D0436_02650.
6. New starting compound: 2-Oxobutanoate => (S)-2-Aceto-2-hydroxybutanoate. Pyruvate + 2-Oxobutanoate <=> (S)-2-Aceto-2-hydroxybutanoate + CO2 (R08648, EC 2.2.1.6). Catalysed by acetolactate synthase I/II/III large subunit: D0436_02045, D0436_11985; acetolactate synthase I/III small subunit: ilvN; acetolactate synthase II small subunit: ilvM.
7. (S)-2-Aceto-2-hydroxybutanoate <=> (R)-3-Hydroxy-3-methyl-2-oxopentanoate (R05069, EC 1.1.1.86). Catalysed by ketol-acid reductoisomerase: ilvC.
8. (R)-3-Hydroxy-3-methyl-2-oxopentanoate => (R)-2,3-Dihydroxy-3-methylpentanoate. (R)-2,3-Dihydroxy-3-methylpentanoate + NADP+ <=> (R)-3-Hydroxy-3-methyl-2-oxopentanoate + NADPH + H+ (R05068, EC 1.1.1.86). Catalysed by ketol-acid reductoisomerase: ilvC.
9. (R)-2,3-Dihydroxy-3-methylpentanoate => (S)-3-Methyl-2-oxopentanoic acid. (R)-2,3-Dihydroxy-3-methylpentanoate <=> (S)-3-Methyl-2-oxopentanoic acid + H2O (R05070, EC 4.2.1.9). Catalysed by dihydroxy-acid dehydratase: ilvD.
10. (S)-3-Methyl-2-oxopentanoic acid <=> L-Isoleucine. L-Isoleucine + 2-Oxoglutarate <=> (S)-3-Methyl-2-oxopentanoic acid + L-Glutamate (R02199, EC 2.6.1.42). Catalysed by branched-chain amino acid aminotransferase: D0436_02650.

Lysine biosynthesis, succinyl-DAP pathway, aspartate => lysine (module M00016, complete in this genome)
1. L-Aspartate => 4-Phospho-L-aspartate. ATP + L-Aspartate <=> ADP + 4-Phospho-L-aspartate (R00480, EC 2.7.2.4). Catalysed by aspartate kinase: D0436_06775, lysC (D0436_18925); bifunctional aspartokinase / homoserine dehydrogenase 1: thrA (D0436_06870); bifunctional aspartokinase / homoserine dehydrogenase 2: D0436_19385.
2. 4-Phospho-L-aspartate => L-Aspartate 4-semialdehyde. L-Aspartate 4-semialdehyde + Orthophosphate + NADP+ <=> 4-Phospho-L-aspartate + NADPH + H+ (R02291, EC 1.2.1.11). Catalysed by aspartate-semialdehyde dehydrogenase: D0436_08445.
3. L-Aspartate 4-semialdehyde => (2S,4S)-4-Hydroxy-2,3,4,5-tetrahydrodipicolinate. L-Aspartate 4-semialdehyde + Pyruvate <=> (2S,4S)-4-Hydroxy-2,3,4,5-tetrahydrodipicolinate + H2O (R10147, EC 4.3.3.7). Catalysed by 4-hydroxy-tetrahydrodipicolinate synthase: dapA (D0436_09270).
4. (2S,4S)-4-Hydroxy-2,3,4,5-tetrahydrodipicolinate => 2,3,4,5-Tetrahydrodipicolinate. 2,3,4,5-Tetrahydrodipicolinate + NAD+ + H2O <=> (2S,4S)-4-Hydroxy-2,3,4,5-tetrahydrodipicolinate + NADH + H+ (R04198, EC 1.17.1.8). Catalysed by 4-hydroxy-tetrahydrodipicolinate reductase: dapB (D0436_06295). Alternatively: 2,3,4,5-Tetrahydrodipicolinate + NADP+ + H2O <=> (2S,4S)-4-Hydroxy-2,3,4,5-tetrahydrodipicolinate + NADPH + H+ (R04199, EC 1.17.1.8). Catalysed by 4-hydroxy-tetrahydrodipicolinate reductase: dapB.
5. 2,3,4,5-Tetrahydrodipicolinate => N-Succinyl-2-L-amino-6-oxoheptanedioate. Succinyl-CoA + 2,3,4,5-Tetrahydrodipicolinate + H2O <=> CoA + N-Succinyl-2-L-amino-6-oxoheptanedioate (R04365, EC 2.3.1.117). Catalysed by 2,3,4,5-tetrahydropyridine-2,6-dicarboxylate N-succinyltransferase: dapD (D0436_15005).
6. N-Succinyl-2-L-amino-6-oxoheptanedioate => N-Succinyl-LL-2,6-diaminoheptanedioate. N-Succinyl-LL-2,6-diaminoheptanedioate + 2-Oxoglutarate <=> N-Succinyl-2-L-amino-6-oxoheptanedioate + L-Glutamate (R04475, EC 2.6.1.17). Catalysed by acetylornithine/N-succinyldiaminopimelate aminotransferase: D0436_04255.
7. N-Succinyl-LL-2,6-diaminoheptanedioate => LL-2,6-Diaminoheptanedioate. N-Succinyl-LL-2,6-diaminoheptanedioate + H2O <=> Succinate + LL-2,6-Diaminoheptanedioate (R02734, EC 3.5.1.18). Catalysed by succinyl-diaminopimelate desuccinylase: dapE (D0436_09840).
8. LL-2,6-Diaminoheptanedioate <=> meso-2,6-Diaminoheptanedioate (R02735, EC 5.1.1.7). Catalysed by diaminopimelate epimerase: dapF (D0436_20430).
9. meso-2,6-Diaminoheptanedioate => L-Lysine. meso-2,6-Diaminoheptanedioate <=> L-Lysine + CO2 (R00451, EC 4.1.1.20). Catalysed by diaminopimelate decarboxylase: lysA (D0436_20435).

Methionine biosynthesis, aspartate => homoserine => methionine (module M00017, complete in this genome)
1. L-Aspartate => 4-Phospho-L-aspartate. Reaction R00480 (D0436_06775, lysC, thrA, D0436_19385), as in step 1 of module M00016.
2. 4-Phospho-L-aspartate => L-Aspartate 4-semialdehyde. Reaction R02291 (D0436_08445), as in step 2 of module M00016.
3. L-Aspartate 4-semialdehyde => L-Homoserine. L-Homoserine + NAD+ <=> L-Aspartate 4-semialdehyde + NADH + H+ (R01773, EC 1.1.1.3). Catalysed by bifunctional aspartokinase / homoserine dehydrogenase 1: thrA; bifunctional aspartokinase / homoserine dehydrogenase 2: D0436_19385. Alternatively: L-Homoserine + NADP+ <=> L-Aspartate 4-semialdehyde + NADPH + H+ (R01775, EC 1.1.1.3). Catalysed by bifunctional aspartokinase / homoserine dehydrogenase 1: thrA; bifunctional aspartokinase / homoserine dehydrogenase 2: D0436_19385.
4. L-Homoserine => O-Succinyl-L-homoserine. Succinyl-CoA + L-Homoserine <=> CoA + O-Succinyl-L-homoserine (R01777, EC 2.3.1.46). Catalysed by homoserine O-succinyltransferase/O-acetyltransferase: metA (D0436_14780).
5. O-Succinyl-L-homoserine => L-Cystathionine. O-Succinyl-L-homoserine + L-Cysteine <=> L-Cystathionine + Succinate (R03260, EC 2.5.1.48). Catalysed by cystathionine gamma-synthase: metB (D0436_19390).
6. From the product of step 3: L-Homoserine => O-Phospho-L-homoserine. ATP + L-Homoserine <=> ADP + O-Phospho-L-homoserine (R01771, EC 2.7.1.39). Catalysed by homoserine kinase: thrB (D0436_06875).
7. O-Phospho-L-homoserine => L-Cystathionine. Reaction R13363. No gene is listed for this step.
8. L-Cystathionine => L-Homocysteine. L-Cystathionine + H2O <=> L-Homocysteine + Ammonia + Pyruvate (R01286, EC 4.4.1.13). Catalysed by cysteine-S-conjugate beta-lyase: D0436_12830.
9. L-Homocysteine => L-Methionine. 5-Methyltetrahydrofolate + L-Homocysteine <=> Tetrahydrofolate + L-Methionine (R00946, EC 2.1.1.13). Catalysed by 5-methyltetrahydrofolate--homocysteine methyltransferase: metH (D0436_17810). Alternatively: 5-Methyltetrahydropteroyltri-L-glutamate + L-Homocysteine <=> Tetrahydropteroyltri-L-glutamate + L-Methionine (R04405, EC 2.1.1.14). Catalysed by 5-methyltetrahydropteroyltriglutamate--homocysteine methyltransferase: metE (D0436_04795).

Histidine biosynthesis, PRPP => histidine (module M00026, complete in this genome)
1. 5-Phospho-alpha-D-ribose 1-diphosphate => 1-(5-Phospho-D-ribosyl)-ATP. 1-(5-Phospho-D-ribosyl)-ATP + Diphosphate <=> ATP + 5-Phospho-alpha-D-ribose 1-diphosphate (R01071, EC 2.4.2.17). Catalysed by ATP phosphoribosyltransferase: hisG (D0436_11410).
2. 1-(5-Phospho-D-ribosyl)-ATP => Phosphoribosyl-AMP. 1-(5-Phospho-D-ribosyl)-ATP + H2O <=> Phosphoribosyl-AMP + Diphosphate (R04035, EC 3.6.1.31). Catalysed by phosphoribosyl-AMP cyclohydrolase / phosphoribosyl-ATP pyrophosphohydrolase: D0436_11445.
3. Phosphoribosyl-AMP => 5-(5-Phospho-D-ribosylaminoformimino)-1-(5-phosphoribosyl)-imidazole-4-carboxamide. Phosphoribosyl-AMP + H2O <=> 5-(5-Phospho-D-ribosylaminoformimino)-1-(5-phosphoribosyl)-imidazole-4-carboxamide (R04037, EC 3.5.4.19). Catalysed by phosphoribosyl-AMP cyclohydrolase / phosphoribosyl-ATP pyrophosphohydrolase: D0436_11445.
4. 5-(5-Phospho-D-ribosylaminoformimino)-1-(5-phosphoribosyl)-imidazole-4-carboxamide <=> N-(5'-Phospho-D-1'-ribulosylformimino)-5-amino-1-(5''-phospho-D-ribosyl)-4-imidazolecarboxamide (R04640, EC 5.3.1.16). Catalysed by phosphoribosylformimino-5-aminoimidazole carboxamide ribotide isomerase: hisA (D0436_11435).
5. N-(5'-Phospho-D-1'-ribulosylformimino)-5-amino-1-(5''-phospho-D-ribosyl)-4-imidazolecarboxamide => D-erythro-1-(Imidazol-4-yl)glycerol 3-phosphate. N-(5'-Phospho-D-1'-ribulosylformimino)-5-amino-1-(5''-phospho-D-ribosyl)-4-imidazolecarboxamide + L-Glutamine <=> D-erythro-1-(Imidazol-4-yl)glycerol 3-phosphate + 1-(5'-Phosphoribosyl)-5-amino-4-imidazolecarboxamide + L-Glutamate (R04558, EC 4.3.2.10). Catalysed by imidazole glycerol-phosphate synthase subunit HisF: hisF (D0436_11440); imidazole glycerol-phosphate synthase subunit HisH: hisH (D0436_11430).
6. D-erythro-1-(Imidazol-4-yl)glycerol 3-phosphate => 3-(Imidazol-4-yl)-2-oxopropyl phosphate. D-erythro-1-(Imidazol-4-yl)glycerol 3-phosphate <=> 3-(Imidazol-4-yl)-2-oxopropyl phosphate + H2O (R03457, EC 4.2.1.19). Catalysed by imidazoleglycerol-phosphate dehydratase / histidinol-phosphatase: hisB (D0436_11425).
7. 3-(Imidazol-4-yl)-2-oxopropyl phosphate => L-Histidinol phosphate. L-Histidinol phosphate + 2-Oxoglutarate <=> 3-(Imidazol-4-yl)-2-oxopropyl phosphate + L-Glutamate (R03243, EC 2.6.1.9). Catalysed by histidinol-phosphate aminotransferase: hisC (D0436_11420).
8. L-Histidinol phosphate => L-Histidinol. L-Histidinol phosphate + H2O <=> L-Histidinol + Orthophosphate (R03013, EC 3.1.3.15). Catalysed by imidazoleglycerol-phosphate dehydratase / histidinol-phosphatase: hisB.
9. L-Histidinol => L-Histidinal. L-Histidinol + NAD+ <=> L-Histidinal + NADH + H+ (R03012, EC 1.1.1.23). Catalysed by histidinol dehydrogenase: hisD (D0436_11415).
10. L-Histidinal => L-Histidine. L-Histidinal + H2O + NAD+ <=> L-Histidine + NADH + H+ (R01163, EC 1.1.1.23). Catalysed by histidinol dehydrogenase: hisD.

Shikimate pathway, phosphoenolpyruvate + erythrose-4P => chorismate (module M00022, complete in this genome)
1. Phosphoenolpyruvate + D-Erythrose 4-phosphate => 2-Dehydro-3-deoxy-D-arabino-heptonate 7-phosphate. Phosphoenolpyruvate + D-Erythrose 4-phosphate + H2O <=> 2-Dehydro-3-deoxy-D-arabino-heptonate 7-phosphate + Orthophosphate (R01826, EC 2.5.1.54). Catalysed by 3-deoxy-7-phosphoheptulonate synthase: aroG (D0436_04475), D0436_11730, D0436_15975.
2. 2-Dehydro-3-deoxy-D-arabino-heptonate 7-phosphate => 3-Dehydroquinate. 2-Dehydro-3-deoxy-D-arabino-heptonate 7-phosphate <=> 3-Dehydroquinate + Orthophosphate (R03083, EC 4.2.3.4). Catalysed by 3-dehydroquinate synthase: aroB (D0436_01600).
3. 3-Dehydroquinate => 3-Dehydroshikimate. 3-Dehydroquinate <=> 3-Dehydroshikimate + H2O (R03084, EC 4.2.1.10). Catalysed by 3-dehydroquinate dehydratase II: aroQ (D0436_03390).
4. 3-Dehydroshikimate => Shikimate. Shikimate + NADP+ <=> 3-Dehydroshikimate + NADPH + H+ (R02413, EC 1.1.1.25). Catalysed by shikimate dehydrogenase: aroE (D0436_00310).
5. Shikimate => Shikimate 3-phosphate. ATP + Shikimate <=> ADP + Shikimate 3-phosphate (R02412, EC 2.7.1.71). Catalysed by shikimate kinase: aroK (D0436_01595).
6. Shikimate 3-phosphate => 5-O-(1-Carboxyvinyl)-3-phosphoshikimate. Phosphoenolpyruvate + Shikimate 3-phosphate <=> Orthophosphate + 5-O-(1-Carboxyvinyl)-3-phosphoshikimate (R03460, EC 2.5.1.19). Catalysed by 3-phosphoshikimate 1-carboxyvinyltransferase: aroA (D0436_10175).
7. 5-O-(1-Carboxyvinyl)-3-phosphoshikimate => Chorismate. 5-O-(1-Carboxyvinyl)-3-phosphoshikimate <=> Chorismate + Orthophosphate (R01714, EC 4.2.3.5). Catalysed by chorismate synthase: aroC (D0436_08400).

Tryptophan biosynthesis, chorismate => tryptophan (module M00023, complete in this genome)
1. Chorismate => Anthranilate. Chorismate + Ammonia <=> Anthranilate + Pyruvate + H2O (R00985, EC 4.1.3.27). Catalysed by anthranilate synthase component I: D0436_08675; anthranilate synthase component II: D0436_08670. Alternatively: Chorismate + L-Glutamine <=> Anthranilate + Pyruvate + L-Glutamate (R00986, EC 4.1.3.27). Catalysed by anthranilate synthase component I: D0436_08675; anthranilate synthase component II: D0436_08670.
2. Anthranilate => N-(5-Phospho-D-ribosyl)anthranilate. N-(5-Phospho-D-ribosyl)anthranilate + Diphosphate <=> Anthranilate + 5-Phospho-alpha-D-ribose 1-diphosphate (R01073, EC 2.4.2.18). Catalysed by anthranilate phosphoribosyltransferase: trpD (D0436_08665).
3. N-(5-Phospho-D-ribosyl)anthranilate <=> 1-(2-Carboxyphenylamino)-1-deoxy-D-ribulose 5-phosphate (R03509, EC 5.3.1.24). Catalysed by indole-3-glycerol phosphate synthase / phosphoribosylanthranilate isomerase: trpCF (D0436_08660).
4. 1-(2-Carboxyphenylamino)-1-deoxy-D-ribulose 5-phosphate => Indoleglycerol phosphate. 1-(2-Carboxyphenylamino)-1-deoxy-D-ribulose 5-phosphate <=> Indoleglycerol phosphate + CO2 + H2O (R03508, EC 4.1.1.48). Catalysed by indole-3-glycerol phosphate synthase / phosphoribosylanthranilate isomerase: trpCF.
5. Indoleglycerol phosphate => L-Tryptophan. L-Serine + Indoleglycerol phosphate <=> L-Tryptophan + D-Glyceraldehyde 3-phosphate + H2O (R02722, EC 4.2.1.20). Catalysed by tryptophan synthase alpha chain: trpA (D0436_08650); tryptophan synthase beta chain: trpB (D0436_08655).

Glycolysis, core module involving three-carbon compounds (module M00002, complete in this genome)
1. Glycerone phosphate <=> D-Glyceraldehyde 3-phosphate. D-Glyceraldehyde 3-phosphate <=> Glycerone phosphate (R01015, EC 5.3.1.1). Catalysed by triosephosphate isomerase (TIM): tpiA (D0436_06640).
2. D-Glyceraldehyde 3-phosphate <=> 3-Phospho-D-glyceroyl phosphate. D-Glyceraldehyde 3-phosphate + Orthophosphate + NAD+ <=> 3-Phospho-D-glyceroyl phosphate + NADH + H+ (R01061, EC 1.2.1.12). Catalysed by glyceraldehyde 3-phosphate dehydrogenase (phosphorylating): gap (D0436_10085), D0436_10095.
3. 3-Phospho-D-glyceroyl phosphate <=> 3-Phospho-D-glycerate. ATP + 3-Phospho-D-glycerate <=> ADP + 3-Phospho-D-glyceroyl phosphate (R01512, EC 2.7.2.3). Catalysed by phosphoglycerate kinase: D0436_18175.
4. 3-Phospho-D-glycerate <=> 2-Phospho-D-glycerate. 2-Phospho-D-glycerate <=> 3-Phospho-D-glycerate (R01518, EC 5.4.2.12). Catalysed by 2,3-bisphosphoglycerate-independent phosphoglycerate mutase: gpmM (D0436_00360).
5. 2-Phospho-D-glycerate <=> Phosphoenolpyruvate. 2-Phospho-D-glycerate <=> Phosphoenolpyruvate + H2O (R00658, EC 4.2.1.11). Catalysed by enolase 1/2/3: eno (D0436_16650).
6. Phosphoenolpyruvate => Pyruvate. ATP + Pyruvate <=> ADP + Phosphoenolpyruvate (R00200, EC 2.7.1.40). Catalysed by pyruvate kinase: pyk (D0436_09745).

Pentose phosphate pathway, non-oxidative phase, fructose-6P => ribose-5P (module M00007, complete in this genome)
1. D-Fructose 6-phosphate + D-Glyceraldehyde 3-phosphate <=> D-Erythrose 4-phosphate + D-Xylulose 5-phosphate (R01067, EC 2.2.1.1). Catalysed by transketolase: tkt (D0436_18185).
2. D-Erythrose 4-phosphate + D-Fructose 6-phosphate <=> Sedoheptulose 7-phosphate + D-Glyceraldehyde 3-phosphate. Sedoheptulose 7-phosphate + D-Glyceraldehyde 3-phosphate <=> D-Erythrose 4-phosphate + D-Fructose 6-phosphate (R08575, EC 2.2.1.2). Catalysed by transaldolase: tal (D0436_17095).
3. Sedoheptulose 7-phosphate + D-Glyceraldehyde 3-phosphate <=> D-Ribose 5-phosphate + D-Xylulose 5-phosphate (R01641, EC 2.2.1.1). Catalysed by transketolase: tkt.
4. D-Xylulose 5-phosphate <=> D-Ribulose 5-phosphate. D-Ribulose 5-phosphate <=> D-Xylulose 5-phosphate (R01529, EC 5.1.3.1). Catalysed by ribulose-phosphate 3-epimerase: rpe (D0436_01625).
5. D-Ribulose 5-phosphate <=> D-Ribose 5-phosphate. D-Ribose 5-phosphate <=> D-Ribulose 5-phosphate (R01056, EC 5.3.1.6). Catalysed by ribose 5-phosphate isomerase A: rpiA (D0436_06360).

Citrate cycle, first carbon oxidation, oxaloacetate => 2-oxoglutarate (module M00010, complete in this genome)
1. Oxaloacetate + Acetyl-CoA => Citrate. Citrate + CoA <=> Acetyl-CoA + H2O + Oxaloacetate (R00351, EC 2.3.3.1, 2.3.3.5). Catalysed by citrate synthase: D0436_09470; 2-methylcitrate synthase: prpC (D0436_02675).
2. Citrate => Isocitrate. Citrate <=> cis-Aconitate + H2O (R01325, EC 4.2.1.3). Catalysed by aconitate hydratase 2 / 2-methylisocitrate dehydratase: acnB (D0436_03025). Then: Isocitrate <=> cis-Aconitate + H2O (R01900, EC 4.2.1.3). Catalysed by aconitate hydratase 2 / 2-methylisocitrate dehydratase: acnB. Alternatively: Citrate <=> Isocitrate (R01324, EC 4.2.1.3). Catalysed by aconitate hydratase 2 / 2-methylisocitrate dehydratase: acnB.
3. Isocitrate => 2-Oxoglutarate. Isocitrate + NADP+ <=> Oxalosuccinate + NADPH + H+ (R01899, EC 1.1.1.42). Catalysed by isocitrate dehydrogenase: D0436_11655. Then: Oxalosuccinate <=> 2-Oxoglutarate + CO2 (R00268, EC 1.1.1.42). Catalysed by isocitrate dehydrogenase: D0436_11655. Alternatively: Isocitrate + NADP+ <=> 2-Oxoglutarate + CO2 + NADPH + H+ (R00267, EC 1.1.1.42). Catalysed by isocitrate dehydrogenase: D0436_11655. Alternatively: Isocitrate + NAD+ <=> 2-Oxoglutarate + CO2 + NADH + H+ (R00709, EC 1.1.1.41). Catalysed by isocitrate dehydrogenase (NAD+): D0436_15365.

Serine biosynthesis, glycerate-3P => serine (module M00020, complete in this genome)
1. 3-Phospho-D-glycerate <=> 3-Phosphonooxypyruvate. 3-Phospho-D-glycerate + NAD+ <=> 3-Phosphonooxypyruvate + NADH + H+ (R01513, EC 1.1.1.95). Catalysed by D-3-phosphoglycerate dehydrogenase / 2-oxoglutarate reductase: serA (D0436_18540).
2. 3-Phosphonooxypyruvate <=> O-Phospho-L-serine. O-Phospho-L-serine + 2-Oxoglutarate <=> 3-Phosphonooxypyruvate + L-Glutamate (R04173, EC 2.6.1.52). Catalysed by phosphoserine aminotransferase: serC (D0436_10150).
3. O-Phospho-L-serine => L-Serine. O-Phospho-L-serine + H2O <=> L-Serine + Orthophosphate (R00582, EC 3.1.3.3). Catalysed by phosphoserine phosphatase: serB (D0436_16600).

Phenylalanine biosynthesis, chorismate => phenylpyruvate => phenylalanine (module M00024, complete in this genome)
1. Chorismate <=> Prephenate (R01715, EC 5.4.99.5). Catalysed by chorismate mutase / prephenate dehydratase: D0436_15940; chorismate mutase / prephenate dehydrogenase: tyrA (D0436_15970).
2. Prephenate => Phenylpyruvate. Prephenate <=> Phenylpyruvate + H2O + CO2 (R01373, EC 4.2.1.51). Catalysed by chorismate mutase / prephenate dehydratase: D0436_15940.
3. Phenylpyruvate => L-Phenylalanine. L-Phenylalanine + 2-Oxoglutarate <=> Phenylpyruvate + L-Glutamate (R00694, EC 2.6.1.1, 2.6.1.57, 2.6.1.9). Catalysed by aspartate aminotransferase: D0436_10170; histidinol-phosphate aminotransferase: hisC; aromatic-amino-acid transaminase: D0436_10060.

Tyrosine biosynthesis, chorismate => HPP => tyrosine (module M00025, complete in this genome)
1. Chorismate => Prephenate. Reaction R01715 (D0436_15940, tyrA), as in step 1 of module M00024.
2. Prephenate => 3-(4-Hydroxyphenyl)pyruvate. Prephenate + NAD+ <=> 3-(4-Hydroxyphenyl)pyruvate + CO2 + NADH + H+ (R01728, EC 1.3.1.12). Catalysed by chorismate mutase / prephenate dehydrogenase: tyrA.
3. 3-(4-Hydroxyphenyl)pyruvate => L-Tyrosine. L-Tyrosine + 2-Oxoglutarate <=> 3-(4-Hydroxyphenyl)pyruvate + L-Glutamate (R00734, EC 2.6.1.1, 2.6.1.57, 2.6.1.9). Catalysed by aspartate aminotransferase: D0436_10170; histidinol-phosphate aminotransferase: hisC; aromatic-amino-acid transaminase: D0436_10060.

Proline biosynthesis, glutamate => proline (module M00015, complete in this genome)
1. L-Glutamate => L-Glutamyl 5-phosphate. ATP + L-Glutamate <=> ADP + L-Glutamyl 5-phosphate (R00239, EC 2.7.2.11). Catalysed by glutamate 5-kinase: proB (D0436_06235), proB (D0436_21380).
2. L-Glutamyl 5-phosphate => L-Glutamate 5-semialdehyde. L-Glutamate 5-semialdehyde + Orthophosphate + NADP+ <=> L-Glutamyl 5-phosphate + NADPH + H+ (R03313, EC 1.2.1.41). Catalysed by glutamate-5-semialdehyde dehydrogenase: D0436_06240, D0436_21385.
3. L-Glutamate 5-semialdehyde => (S)-1-Pyrroline-5-carboxylate. L-Glutamate 5-semialdehyde <=> (S)-1-Pyrroline-5-carboxylate + H2O (R03314). Non-enzymatic.
4. (S)-1-Pyrroline-5-carboxylate => L-Proline. L-Proline + NADP+ <=> (S)-1-Pyrroline-5-carboxylate + NADPH + H+ (R01251, EC 1.5.1.2). Catalysed by pyrroline-5-carboxylate reductase: D0436_07150.

Arginine biosynthesis, ornithine => arginine (module M00844, complete in this genome)
1. Carbamoyl phosphate + L-Ornithine => L-Citrulline. Carbamoyl phosphate + L-Ornithine <=> Orthophosphate + L-Citrulline (R01398, EC 2.1.3.3). Catalysed by ornithine carbamoyltransferase: D0436_01550.
2. L-Citrulline + L-Aspartate => N-(L-Arginino)succinate. ATP + L-Citrulline + L-Aspartate <=> AMP + Diphosphate + N-(L-Arginino)succinate (R01954, EC 6.3.4.5). Catalysed by argininosuccinate synthase: D0436_01555.
3. N-(L-Arginino)succinate => L-Arginine + Fumarate. N-(L-Arginino)succinate <=> Fumarate + L-Arginine (R01086, EC 4.3.2.1). Catalysed by argininosuccinate lyase: argH (D0436_01560).

Cysteine biosynthesis, serine => cysteine (module M00021, complete in this genome)
1. L-Serine => O-Acetyl-L-serine. L-Serine + Acetyl-CoA <=> O-Acetyl-L-serine + CoA (R00586, EC 2.3.1.30). Catalysed by serine O-acetyltransferase: cysE (D0436_12080).
2. O-Acetyl-L-serine + Hydrogen sulfide => L-Cysteine. O-Acetyl-L-serine + Hydrogen sulfide <=> L-Cysteine + Acetate (R00897, EC 2.5.1.47). Catalysed by cysteine synthase: cysK (D0436_08990).

Arginine biosynthesis, glutamate => acetylcitrulline => arginine (module M00845, partly present)
1. L-Glutamate => N-Acetyl-L-glutamate. Acetyl-CoA + L-Glutamate <=> CoA + N-Acetyl-L-glutamate (R00259, EC 2.3.1.1). Catalysed by amino-acid N-acetyltransferase: argA (D0436_20235).
2. N-Acetyl-L-glutamate => N-Acetyl-L-glutamate 5-phosphate. ATP + N-Acetyl-L-glutamate <=> ADP + N-Acetyl-L-glutamate 5-phosphate (R02649, EC 2.7.2.8). Catalysed by acetylglutamate kinase: argB (D0436_01545).
3. N-Acetyl-L-glutamate 5-phosphate => N-Acetyl-L-glutamate 5-semialdehyde. N-Acetyl-L-glutamate 5-semialdehyde + Orthophosphate + NADP+ <=> N-Acetyl-L-glutamate 5-phosphate + NADPH + H+ (R03443, EC 1.2.1.38). Catalysed by N-acetyl-gamma-glutamyl-phosphate reductase: argC (D0436_01540).
4. N-Acetyl-L-glutamate 5-semialdehyde => N-Acetylornithine. N-Acetylornithine + 2-Oxoglutarate <=> N-Acetyl-L-glutamate 5-semialdehyde + L-Glutamate (R02283, EC 2.6.1.11). Catalysed by acetylornithine/N-succinyldiaminopimelate aminotransferase: D0436_04255.
5. N-Acetylornithine + Carbamoyl phosphate => N-Acetyl-L-citrulline. Reaction R07245. No gene is listed for this step.
6. N-Acetyl-L-citrulline => L-Citrulline. Reaction R09107. No gene is listed for this step.
7. L-Citrulline + L-Aspartate => N-(L-Arginino)succinate. Reaction R01954 (D0436_01555), as in step 2 of module M00844.
8. N-(L-Arginino)succinate => L-Arginine + Fumarate. Reaction R01086 (argH), as in step 3 of module M00844.

Isoleucine biosynthesis, pyruvate => 2-oxobutanoate (module M00535, partly present)
1. Pyruvate => (R)-2-Methylmalate. Reaction R07399. No gene is listed for this step.
2. (R)-2-Methylmalate => 2-Methylmaleate. (R)-2-Methylmalate <=> 2-Methylmaleate + H2O (R03896, EC 4.2.1.35). Catalysed by 3-isopropylmalate/(R)-2-methylmalate dehydratase large subunit: leuC (D0436_20190); 3-isopropylmalate/(R)-2-methylmalate dehydratase small subunit: leuD (D0436_20185).
3. 2-Methylmaleate => D-erythro-3-Methylmalate. 2-Methylmaleate + H2O <=> D-erythro-3-Methylmalate (R03898, EC 4.2.1.35). Catalysed by 3-isopropylmalate/(R)-2-methylmalate dehydratase large subunit: leuC; 3-isopropylmalate/(R)-2-methylmalate dehydratase small subunit: leuD.
4. D-erythro-3-Methylmalate => 2-Oxobutanoate. 2-Oxobutanoate + CO2 + NADH + H+ <=> D-erythro-3-Methylmalate + NAD+ (R00994, EC 1.1.1.85). Catalysed by 3-isopropylmalate dehydrogenase: leuB (D0436_20195).

Cysteine biosynthesis, methionine => cysteine (module M00609, partly present)
1. L-Methionine => S-Adenosyl-L-methionine. Orthophosphate + Diphosphate + S-Adenosyl-L-methionine <=> ATP + L-Methionine + H2O (R00177, EC 2.5.1.6). Catalysed by S-adenosylmethionine synthetase: metK (D0436_18190), D0436_19890.
2. S-Adenosyl-L-methionine => S-Adenosyl-L-homocysteine. Reaction R10404. No gene is listed for this step.
3. S-Adenosyl-L-homocysteine => S-Ribosyl-L-homocysteine. S-Adenosyl-L-homocysteine + H2O <=> S-Ribosyl-L-homocysteine + Adenine (R00194, EC 3.2.2.9). Catalysed by adenosylhomocysteine nucleosidase: D0436_16175.
4. S-Ribosyl-L-homocysteine => L-Homocysteine. S-Ribosyl-L-homocysteine <=> (S)-4,5-Dihydroxypentane-2,3-dione + L-Homocysteine (R01291, EC 4.4.1.21). Catalysed by S-ribosylhomocysteine lyase: luxS (D0436_06130).
5. L-Homocysteine => L-Cystathionine. Reaction R10305. No gene is listed for this step.
6. L-Cystathionine => L-Cysteine. Reaction R01001. No gene is listed for this step.

Further reactions
L-Threonine => 2-Oxobutanoate. L-Threonine <=> 2-Oxobutanoate + Ammonia (R00996, EC 4.3.1.19). Catalysed by threonine dehydratase: ilvA (D0436_02060).
O-Phospho-L-homoserine => L-Threonine. O-Phospho-L-homoserine + H2O <=> L-Threonine + Orthophosphate (R01466, EC 4.2.3.1). Catalysed by threonine synthase: thrC (D0436_06880).
D-Fructose 1,6-bisphosphate <=> D-Glyceraldehyde 3-phosphate. D-Fructose 1,6-bisphosphate <=> Glycerone phosphate + D-Glyceraldehyde 3-phosphate (R01068, EC 4.1.2.13). Catalysed by fructose-bisphosphate aldolase, class II: fba (D0436_18170).
Prephenate => L-Arogenate. Oxaloacetate + L-Arogenate <=> L-Aspartate + Prephenate (R01731, EC 2.6.1.57). Catalysed by aromatic-amino-acid transaminase: D0436_10060.
L-Arogenate => L-Phenylalanine. L-Arogenate <=> L-Phenylalanine + H2O + CO2 (R00691, EC 4.2.1.51). Catalysed by chorismate mutase / prephenate dehydratase: D0436_15940.
D-Ribose 5-phosphate => 5-Phospho-alpha-D-ribose 1-diphosphate. ATP + D-Ribose 5-phosphate <=> AMP + 5-Phospho-alpha-D-ribose 1-diphosphate (R01049, EC 2.7.6.1). Catalysed by ribose-phosphate pyrophosphokinase: D0436_05275, prs (D0436_13125).
3-Methyl-2-oxobutanoic acid => alpha-Isopropylmalate. alpha-Isopropylmalate + CoA <=> Acetyl-CoA + 3-Methyl-2-oxobutanoic acid + H2O (R01213, EC 2.3.3.13). Catalysed by 2-isopropylmalate synthase: leuA (D0436_20200).
alpha-Isopropylmalate => (2R,3S)-3-Isopropylmalate. (2R,3S)-3-Isopropylmalate <=> alpha-Isopropylmalate (R10170, EC 4.2.1.33). Catalysed by 3-isopropylmalate/(R)-2-methylmalate dehydratase large subunit: leuC; 3-isopropylmalate/(R)-2-methylmalate dehydratase small subunit: leuD.
(2R,3S)-3-Isopropylmalate => 4-Methyl-2-oxopentanoate. (2R,3S)-3-Isopropylmalate + NAD+ <=> 4-Methyl-2-oxopentanoate + CO2 + NADH + H+ (R10052, EC 1.1.1.85). Catalysed by 3-isopropylmalate dehydrogenase: leuB.
L-Aspartate <=> Oxaloacetate. L-Aspartate + 2-Oxoglutarate <=> Oxaloacetate + L-Glutamate (R00355, EC 2.6.1.1). Catalysed by aspartate aminotransferase: D0436_10170.
L-Aspartate => L-Asparagine. ATP + L-Aspartate + L-Glutamine + H2O <=> AMP + Diphosphate + L-Asparagine + L-Glutamate (R00578, EC 6.3.5.4). Catalysed by asparagine synthase (glutamine-hydrolysing): asnB (D0436_13600).
L-Glutamate => L-Glutamine. ATP + L-Glutamate + Ammonia <=> ADP + Orthophosphate + L-Glutamine (R00253, EC 6.3.1.2). Catalysed by glutamine synthetase: glnA (D0436_01750), D0436_16410.
L-Glutamine => L-Glutamate. 2 L-Glutamate + NADP+ <=> L-Glutamine + 2-Oxoglutarate + NADPH + H+ (R00114, EC 1.4.1.13). Catalysed by glutamate synthase (NADPH) large chain: gltB (D0436_16160); glutamate synthase (NADPH) small chain: D0436_16165.
L-Threonine <=> Glycine. L-Threonine <=> Glycine + Acetaldehyde (R00751, EC 4.1.2.48). Catalysed by threonine aldolase: ltaE (D0436_07225).
Glycine <=> L-Serine. 5,10-Methylenetetrahydrofolate + Glycine + H2O <=> Tetrahydrofolate + L-Serine (R00945, EC 2.1.2.1). Catalysed by glycine hydroxymethyltransferase: D0436_16770.
L-Serine => Pyruvate. L-Serine <=> Pyruvate + Ammonia (R00220, EC 4.3.1.17, 4.3.1.19). Catalysed by L-serine dehydratase: D0436_12140; threonine dehydratase: ilvA.
2-Oxoglutarate <=> L-Glutamate. L-Alanine + 2-Oxoglutarate <=> Pyruvate + L-Glutamate (R00258, EC 2.6.1.2). Catalysed by alanine-synthesizing transaminase: D0436_09785.
(S)-1-Pyrroline-5-carboxylate => L-Proline. L-Proline + NAD+ <=> (S)-1-Pyrroline-5-carboxylate + NADH + H+ (R01248, EC 1.5.1.2). Catalysed by pyrroline-5-carboxylate reductase: D0436_07150.
O-Phospho-L-serine => L-Cysteine. O-Phospho-L-serine + Hydrogen sulfide <=> L-Cysteine + Orthophosphate (R07274, EC 2.5.1.47). Catalysed by cysteine synthase: cysK.
L-Phenylalanine => L-Tyrosine. Tetrahydrobiopterin + L-Phenylalanine + Oxygen <=> Dihydrobiopterin + L-Tyrosine + H2O (R01795, EC 1.14.16.1). Catalysed by phenylalanine-4-hydroxylase: phhA (D0436_14825).
O-Acetyl-L-serine => S-Sulfo-L-cysteine. O-Acetyl-L-serine + Thiosulfate <=> S-Sulfo-L-cysteine + Acetate (R03132, EC 2.5.1.144). Catalysed by S-sulfo-L-cysteine synthase (O-acetyl-L-serine-dependent): cysM (D0436_17320).
L-Histidinol => L-Histidine. L-Histidinol + 2 NAD+ + H2O <=> L-Histidine + 2 NADH + 2 H+ (R01158, EC 1.1.1.23). Catalysed by histidinol dehydrogenase: hisD.
L-Leucine <=> 4-Methyl-2-oxopentanoate. L-Leucine + 2-Oxoglutarate <=> 4-Methyl-2-oxopentanoate + L-Glutamate (R01090, EC 2.6.1.42). Catalysed by branched-chain amino acid aminotransferase: D0436_02650.

Modules complete in this genome
Valine/isoleucine biosynthesis, pyruvate => valine / 2-oxobutanoate => isoleucine (M00019)
Serine biosynthesis, glycerate-3P => serine (M00020)
Cysteine biosynthesis, serine => cysteine (M00021)
Shikimate pathway, phosphoenolpyruvate + erythrose-4P => chorismate (M00022)
Tryptophan biosynthesis, chorismate => tryptophan (M00023)
Phenylalanine biosynthesis, chorismate => phenylpyruvate => phenylalanine (M00024)
Tyrosine biosynthesis, chorismate => HPP => tyrosine (M00025)
Histidine biosynthesis, PRPP => histidine (M00026)
Citrate cycle, first carbon oxidation, oxaloacetate => 2-oxoglutarate (M00010)
Glycolysis, core module involving three-carbon compounds (M00002)
PRPP biosynthesis, ribose-5P => PRPP (M00005)
Pentose phosphate pathway, non-oxidative phase, fructose-6P => ribose-5P (M00007)
Proline biosynthesis, glutamate => proline (M00015)
Lysine biosynthesis, succinyl-DAP pathway, aspartate => lysine (M00016)
Methionine biosynthesis, aspartate => homoserine => methionine (M00017)
Threonine biosynthesis, aspartate => homoserine => threonine (M00018)
Isoleucine biosynthesis, threonine => 2-oxobutanoate => isoleucine (M00570)
Leucine biosynthesis, 2-oxoisovalerate => 2-oxoisocaproate (M00432)
Arginine biosynthesis, ornithine => arginine (M00844)
